Polyketide sugar unit biosynthesis - Flavobacterium psychrophilum 950106-1/1
KEGG pathway fpq00523
Organism: Flavobacterium psychrophilum 950106-1/1 (Prokaryotes > Bacteria > Bacteroidota > Flavobacterium)
Derived from the reference map by orthology, which does not show that the pathway is active here.
Class: Metabolism > Metabolism of terpenoids and polyketides

dTDP-L-Rha biosynthesis, Glc-1P => dTDP-L-Rha (module M00793, complete in this genome):
Step 1: D-Glucose 1-phosphate => dTDP-glucose. dTTP + D-Glucose 1-phosphate <=> Diphosphate + dTDP-glucose (R02328, EC 2.7.7.24). Catalysed by glucose-1-phosphate thymidylyltransferase: IB65_06100, IB65_12375.
Step 2: dTDP-glucose => dTDP-4-oxo-6-deoxy-D-glucose. dTDP-glucose <=> dTDP-4-oxo-6-deoxy-D-glucose + H2O (R06513, EC 4.2.1.46). Catalysed by dTDP-glucose 4,6-dehydratase: IB65_06105, IB65_12520.
Step 3: dTDP-4-oxo-6-deoxy-D-glucose <=> dTDP-4-dehydro-beta-L-rhamnose (R06514, EC 5.1.3.13). Catalysed by dTDP-4-dehydrorhamnose 3,5-epimerase: IB65_12530.
Step 4: dTDP-4-dehydro-beta-L-rhamnose => dTDP-L-rhamnose. dTDP-L-rhamnose + NADP+ <=> dTDP-4-dehydro-beta-L-rhamnose + NADPH + H+ (R02777, EC 1.1.1.133). Catalysed by dTDP-4-dehydrorhamnose reductase: IB65_12525.

Modules complete in this genome:
  dTDP-L-Rha biosynthesis, Glc-1P => dTDP-L-Rha (M00793)
